One subsystem of KBase model GCF_000025085.1, a genome-scale metabolic model of Staphylococcus lugdunensis HKU09-01: 3 reactions and 6 genes.
The model file names no subsystems; reactions are grouped by the subsystem or pathway that their identifiers have in BiGG, VMH, KEGG or MetaCyc, so a group may be only a fragment of its pathway.

- S-Adenosyl-L-methionine + S + Dethiobiotin -> L-Methionine + H+ + BIOT + 5'-Deoxyadenosine in the cytosol. Biotin synthase (EC 2.8.1.6), encoded by SLGD_RS06055.
- ATP + L-Tyrosine + L-Cysteine + 1-deoxy-D-xylulose5-phosphate -> H2O + CO2 + PPi + AMP + L-Alanine + 2 H+ + 4-Methyl-5--2-phosphoethyl-thiazole + 4-Hydroxy-benzylalcohol in the cytosol. thiazole phosphate synthesis, encoded by SLGD_RS06310 and SLGD_RS02390 and SLGD_RS02400 and SLGD_RS10015 and SLGD_RS02395.
- S-Adenosyl-L-methionine + 2-Demethylmenaquinone 8 -> S-Adenosyl-homocysteine + H+ + Menaquinone 8 in the cytosol. S-adenosylmethione:2-demethylmenaquinone methyltransferase, no gene assigned.

Subsystem: Cofactor and Prosthetic Group Biosynthesis